One subsystem of GCF_027691005.1 (pascalaldo/bigg_models_data), a genome-scale metabolic model of an organism or community that the file does not name: 6 reactions and 12 genes.
The model file names no subsystems; reactions are grouped by the subsystem or pathway that their identifiers have in BiGG, VMH, KEGG or MetaCyc, so a group may be only a fragment of its pathway.

reaction | equation | compartment | EC | gene rule | PMID
UDP N acetylglucosamine diphosphorylase | N-Acetyl-D-glucosamine 1-phosphate + H+ + UTP <-> Diphosphate + UDP-N-acetyl-D-galactosamine | cytosol | 2.7.7.23 | CLOINNGCF_027691005_06775 | -
Glutamine synthetase | ATP + L-Glutamate + Ammonium -> ADP + L-Glutamine + H+ + Phosphate | cytosol | 6.3.1.2 | CLOINNGCF_027691005_15890 or CLOINNGCF_027691005_19530 | -
Glutaminase | L-Glutamine + H2O -> L-Glutamate + Ammonium | cytosol | 1.4.1.13, 1.4.7.1, 3.5.1.2, 3.5.1.38, 4.3.3.6, 6.3.4.2, 6.3.5.2, 6.3.5.4, 6.3.5.5 | CLOINNGCF_027691005_01640 or CLOINNGCF_027691005_16075 | -
Glutamate dehydrogenase (NADP) | L-Glutamate + H2O + Nicotinamide adenine dinucleotide phosphate <-> 2-Oxoglutarate + H+ + Nicotinamide adenine dinucleotide phosphate - reduced + Ammonium | cytosol | 1.4.1.13, 1.4.1.3, 1.4.1.4 | CLOINNGCF_027691005_07750 or CLOINNGCF_027691005_19550 | -
Glutamate synthase  NADH2 | 2-Oxoglutarate + L-Glutamine + H+ + Nicotinamide adenine dinucleotide - reduced -> 2 L-Glutamate + Nicotinamide adenine dinucleotide | cytosol | 1.4.1.14 | CLOINNGCF_027691005_16075 or (CLOINNGCF_027691005_19535 and CLOINNGCF_027691005_19540 and CLOINNGCF_027691005_19545 and CLOINNGCF_027691005_19725) | -
Glutamate synthase (NADPH) | 2-Oxoglutarate + L-Glutamine + H+ + Nicotinamide adenine dinucleotide phosphate - reduced -> 2 L-Glutamate + Nicotinamide adenine dinucleotide phosphate | cytosol | 1.4.1.13 | CLOINNGCF_027691005_16075 or CLOINNGCF_027691005_19540 or (CLOINNGCF_027691005_00790 and CLOINNGCF_027691005_19540) | -

Genes: CLOINNGCF_027691005_15890, CLOINNGCF_027691005_19530, CLOINNGCF_027691005_07750, CLOINNGCF_027691005_19550, CLOINNGCF_027691005_01640, CLOINNGCF_027691005_16075, CLOINNGCF_027691005_19535, CLOINNGCF_027691005_19540, CLOINNGCF_027691005_19545, CLOINNGCF_027691005_19725, CLOINNGCF_027691005_00790, CLOINNGCF_027691005_06775

Subsystem: Glutamate metabolism